Vitamin B6 metabolism - Oryza sativa japonica (Japanese rice) (RAPDB)
KEGG pathway dosa00750
Organism: Oryza sativa japonica (Japanese rice) (RAPDB) (Eukaryotes > Plants > Monocots > Grass family)
Projected from a reference pathway through KEGG orthologs, so not all of it need apply to this organism.
Class: Metabolism > Metabolism of cofactors and vitamins

## Reactions
* Pyridoxine phosphate => Pyridoxal phosphate. Pyridoxine phosphate + Oxygen <=> Hydrogen peroxide + Pyridoxal phosphate (R00278, EC 1.4.3.5). Catalysed by pyridoxal 5'-phosphate synthase / NAD(P)H-hydrate epimerase: Os10g0377800.
* D-Ribose 5-phosphate + D-Glyceraldehyde 3-phosphate + L-Glutamine => Pyridoxal phosphate. D-Ribose 5-phosphate + D-Glyceraldehyde 3-phosphate + L-Glutamine <=> Pyridoxal phosphate + L-Glutamate + 3 H2O + Orthophosphate (R10089, EC 4.3.3.6). Catalysed by pyridoxal 5'-phosphate synthase pdxS subunit: Os07g0100200, Os10g0100700, Os11g0708500; pyridoxal 5'-phosphate synthase pdxT subunit: Os02g0130100.
* O-Phospho-4-hydroxy-L-threonine => 4-Hydroxy-L-threonine. O-Phospho-4-hydroxy-L-threonine + H2O <=> 4-Hydroxy-L-threonine + Orthophosphate (R05086, EC 4.2.3.1). Catalysed by threonine synthase: Os01g0693800, Os05g0549700.
* Pyridoxine <=> Pyridoxal. Pyridoxine + NADP+ <=> Pyridoxal + NADPH + H+ (R01708, EC 1.1.1.65). Catalysed by pyridoxine 4-dehydrogenase: Os10g0517400.
* Pyridoxal => Pyridoxal phosphate. ATP + Pyridoxal <=> ADP + Pyridoxal phosphate (R00174, EC 2.7.1.35). Catalysed by pyridoxine kinase: Os12g0600400.
* Pyridoxal phosphate => Pyridoxal. Pyridoxal phosphate + H2O <=> Pyridoxal + Orthophosphate (R00173, EC 3.1.3.74). Catalysed by pyridoxal phosphate phosphatase PHOSPHO2: Os02g0226200.
* Pyridoxine <=> Pyridoxal. Pyridoxine + Oxygen <=> Pyridoxal + Hydrogen peroxide (R01711, EC 1.4.3.5). Catalysed by pyridoxal 5'-phosphate synthase / NAD(P)H-hydrate epimerase: Os10g0377800.
* Pyridoxine => Pyridoxine phosphate. ATP + Pyridoxine <=> ADP + Pyridoxine phosphate (R01909, EC 2.7.1.35). Catalysed by pyridoxine kinase: Os12g0600400.
* Pyridoxine phosphate => Pyridoxine. Pyridoxine + Orthophosphate <=> Pyridoxine phosphate + H2O (R01911, EC 3.1.3.74). Catalysed by pyridoxal phosphate phosphatase PHOSPHO2: Os02g0226200.
* Pyridoxamine phosphate => Pyridoxal phosphate. Pyridoxamine phosphate + H2O + Oxygen <=> Pyridoxal phosphate + Ammonia + Hydrogen peroxide (R00277, EC 1.4.3.5). Catalysed by pyridoxal 5'-phosphate synthase / NAD(P)H-hydrate epimerase: Os10g0377800.
* Pyridoxamine <=> Pyridoxal. Pyridoxamine + H2O + Oxygen <=> Pyridoxal + Ammonia + Hydrogen peroxide (R01710, EC 1.4.3.5). Catalysed by pyridoxal 5'-phosphate synthase / NAD(P)H-hydrate epimerase: Os10g0377800.
* Pyridoxamine => Pyridoxamine phosphate. ATP + Pyridoxamine <=> ADP + Pyridoxamine phosphate (R02493, EC 2.7.1.35). Catalysed by pyridoxine kinase: Os12g0600400.
* Pyridoxamine phosphate => Pyridoxamine. Pyridoxamine + Orthophosphate <=> Pyridoxamine phosphate + H2O (R02494, EC 3.1.3.74). Catalysed by pyridoxal phosphate phosphatase PHOSPHO2: Os02g0226200.

## Compounds on the reference map, across all species
Pyridoxal phosphate; L-Glutamine; D-Ribose 5-phosphate; D-Glyceraldehyde 3-phosphate; Succinate semialdehyde; Pyridoxal; Glycolaldehyde; D-Erythrose 4-phosphate; Pyridoxine; Pyridoxamine; Pyridoxine phosphate; Pyridoxamine phosphate; 4-Pyridoxate; 4-Pyridoxolactone; 2-(Acetamidomethylene)succinate; 3-Hydroxy-2-methylpyridine-5-carboxylate; 4-Phospho-D-erythronate; 2-(Hydroxymethyl)-4-oxobutanoate; 3-Hydroxy-2-methylpyridine-4,5-dicarboxylate; 2-(Hydroxymethyl)-3-(acetamidomethylene)succinate; 3-Hydroxy-4-hydroxymethyl-2-methylpyridine-5-carboxylate; 2-Methyl-3-hydroxy-5-formylpyridine-4-carboxylate; Isopyridoxal; 5-Pyridoxolactone; 2-Oxo-3-hydroxy-4-phosphobutanoate; O-Phospho-4-hydroxy-L-threonine; 4-Hydroxy-L-threonine; 2-Amino-3-oxo-4-phosphonooxybutyrate; 3-Amino-2-oxopropyl phosphate

## Modules complete in this genome
* Pyridoxal phosphate biosynthesis, R5P + glyceraldehyde-3P + glutamine => pyridoxal-P (M00916)

## Related pathways
* Glycolysis / Gluconeogenesis; Pentose phosphate pathway; Glyoxylate and dicarboxylate metabolism; Butanoate metabolism; Thiamine metabolism

## References
* Tazoe M et al. Biosynthesis of vitamin B(6) in rhizobium. J Biol Chem 275:11300-5 (2000) doi:10.1074/jbc.275.15.11300
* Yang Y et al. Involvement of the gapA- and epd (gapB)-encoded dehydrogenases in pyridoxal 5'-phosphate coenzyme biosynthesis in Escherichia coli K-12. J Bacteriol 180:4294-9 (1998) PMID:9696782
* Yeh JI et al. Multistate binding in pyridoxine 5'-phosphate synthase: 1.96 A crystal structure in complex with 1-deoxy-D-xylulose phosphate. Biochemistry 41:11649-57 (2002) doi:10.1021/bi026292t
* Laber B et al. Vitamin B6 biosynthesis: formation of pyridoxine 5'-phosphate from 4-(phosphohydroxy)-L-threonine and 1-deoxy-D-xylulose-5-phosphate by PdxA and PdxJ protein. FEBS Lett 449:45-8 (1999) doi:10.1016/S0014-5793(99)00393-2
* Tambasco-Studart M et al. Vitamin B6 biosynthesis in higher plants. Proc Natl Acad Sci U S A 102:13687-92 (2005) doi:10.1073/pnas.0506228102
* Nagase T et al. The mll6786 gene encodes a repressor protein controlling the degradation pathway for vitamin B6 in Mesorhizobium loti. FEMS Microbiol Lett 329:116-22 (2012) doi:10.1111/j.1574-6968.2012.02510.x
